A KEGG organism pathway
Organism: Sinorhizobium meliloti RMO17 (Prokaryotes > Bacteria > Alphaproteobacteria > Sinorhizobium)
Derived from the reference map by orthology, which does not show that the pathway is active here.

[Reactions]
  3-Cyano-L-alanine => gamma-Glutamyl-beta-cyanoalanine. 3-Cyano-L-alanine + L-Glutamate <=> gamma-Glutamyl-beta-cyanoalanine + H2O (R03970, EC 2.3.2.2). Catalysed by gamma-glutamyltranspeptidase / glutathione hydrolase: ggt (DU99_26080).
  3-Aminopropiononitrile => gamma-Glutamyl-beta-aminopropiononitrile. 3-Aminopropiononitrile + L-Glutamate <=> gamma-Glutamyl-beta-aminopropiononitrile + H2O (R03971, EC 2.3.2.2). Catalysed by gamma-glutamyltranspeptidase / glutathione hydrolase: ggt.
  Dhurrin => (S)-4-Hydroxymandelonitrile. Dhurrin + H2O <=> (S)-4-Hydroxymandelonitrile + beta-D-Glucose (R10035, EC 3.2.1.21). Catalysed by beta-glucosidase: DU99_15940.
  Glycine <=> L-Serine. 5,10-Methylenetetrahydrofolate + Glycine + H2O <=> Tetrahydrofolate + L-Serine (R00945, EC 2.1.2.1). Catalysed by glycine hydroxymethyltransferase: glyA (DU99_06255).
  Prunasin => Mandelonitrile. Prunasin + H2O <=> Mandelonitrile + D-Glucose (R02558, EC 3.2.1.21). Catalysed by beta-glucosidase: DU99_15940.
  Amygdalin => Prunasin. Prunasin + D-Glucose <=> Amygdalin + H2O (R02985, EC 3.2.1.21). Catalysed by beta-glucosidase: DU99_15940.
  Lotaustralin => (2R)-2-Hydroxy-2-methylbutanenitrile. Lotaustralin + H2O <=> (2R)-2-Hydroxy-2-methylbutanenitrile + beta-D-Glucose (R10039, EC 3.2.1.21). Catalysed by beta-glucosidase: DU99_15940.
  Linamarin => Acetone cyanohydrin. Linamarin + H2O <=> Acetone cyanohydrin + beta-D-Glucose (R10040, EC 3.2.1.21). Catalysed by beta-glucosidase: DU99_15940.

Name of this pathway: Cyanoamino acid metabolism - Sinorhizobium meliloti RMO17
KEGG pathway smer00460
Class: Metabolism > Metabolism of other amino acids
